Model Exported from COBRA Toolbox (VorholtLab/PhyllosphereDynamics): Thiamine metabolism
Organism: an organism or community that the file does not name
10 reactions and 9 genes.

reaction | equation | compartment | EC | gene rule | PMID
THZPSN: Thiazole phosphate synthesis | ATP + L-Cysteine + 1-deoxy-D-xylulose 5-phosphate + L-Tyrosine -> 4-Hydroxybenzyl Alcohol + 4-Methyl-5-(2-phosphoethyl)-thiazole + L-Alanine + AMP + CO_2 + H_2O + H+ + Diphosphate | cytosol | - | WP_062442808.1 or WP_062444276.1 or (WP_062424138.1 and WP_062444276.1) or (WP_062442808.1 and WP_062444276.1) | -
TMPPP: Thiamine-phosphate diphosphorylase | 2-Methyl-4-amino-5-hydroxymethylpyrimidine diphosphate + 4-Methyl-5-(2-phosphoethyl)-thiazole + H+ -> Diphosphate + Thiamin monophosphate | cytosol | 2.5.1.3 | WP_062443965.1 or WP_062443968.1 | -
THMP: Thiamin phosphatase | H_2O + Thiamin monophosphate -> Phosphate + Thiamin | cytosol | 3.1.3.2 | - | -
TMN: Thiaminase | H_2O + Thiamin -> 4-Amino-5-hydroxymethyl-2-methylpyrimidine + 4-Methyl-5-(2-hydroxyethyl)-thiazole + H+ | cytosol | 3.5.99.2 | - | -
HMPK1: Hydroxymethylpyrimidine kinase (ATP) | 4-Amino-5-hydroxymethyl-2-methylpyrimidine + ATP -> 4-Amino-2-methyl-5-phosphomethylpyrimidine + ADP + H+ | cytosol | 2.7.1.49 | WP_062443965.1 or WP_062444169.1 | -
PMPK: Phosphomethylpyrimidine kinase | 4-Amino-2-methyl-5-phosphomethylpyrimidine + ATP -> 2-Methyl-4-amino-5-hydroxymethylpyrimidine diphosphate + ADP | cytosol | 2.7.4.7 | WP_062443965.1 | -
HETZK: Hydroxyethylthiazole kinase | 4-Methyl-5-(2-hydroxyethyl)-thiazole + ATP -> 4-Methyl-5-(2-phosphoethyl)-thiazole + ADP + H+ | cytosol | 2.7.1.50 | WP_062439694.1 or WP_156356510.1 | -
TMPK: Thiamine-phosphate kinase | ATP + Thiamin monophosphate -> ADP + Thiamine diphosphate | cytosol | 2.7.4.16 | - | -
AHMMPS_1: 4 amino 5 hydroxymethyl 2 methylpyrimidine synthetase | 5-amino-1-(5-phospho-D-ribosyl)imidazole + H_2O -> 4-Amino-5-hydroxymethyl-2-methylpyrimidine + Glycolaldehyde + 0.5 O_2 + Phosphate | cytosol | - | WP_062444281.1 | -
AMPMS2: 4-amino-2-methyl-5-phosphomethylpyrimidine synthetase | 5-amino-1-(5-phospho-D-ribosyl)imidazole + H_2O + NAD+ -> 4-Amino-2-methyl-5-phosphomethylpyrimidine + 2 Formate + 3 H+ + NADH | cytosol | - | WP_062444281.1 | -

Genes: WP_062444281.1, WP_062439694.1, WP_156356510.1, WP_062443965.1, WP_062444169.1, WP_062442808.1, WP_062444276.1, WP_062424138.1, WP_062443968.1